One subsystem of 790 (emmaatlls/git_repository_emma), a genome-scale metabolic model of an organism or community that the file does not name: 14 reactions and 32 genes.
The model file names no subsystems; reactions are grouped by the subsystem or pathway that their identifiers have in BiGG, VMH, KEGG or MetaCyc, so a group may be only a fragment of its pathway.

1. Alanyl aminopeptidase (cys-gly), EC 3.4.11.1, 3.4.11.2, 3.4.11.23, 3.4.13.-, 3.4.13.18
   Cys Gly + H2O → L-Cysteine + Glycine  (cytosol)
   Genes: COMOFD_00358 or COMOFD_00494 or COMOFD_02153 or COMOFD_05293
   Rhea 28783, 28784; KEGG R00899; MetaNetX MNXR95828

2. Cysteine Desulfhydrase, EC 4.4.1.1, 4.4.1.28, 4.4.1.8
   L-Cysteine + H2O → Hydrogen sulfide + Ammonium + Pyruvate  (cytosol)
   Genes: COMOFD_02528 or COMOFD_03072 or COMOFD_05860
   Rhea 24931, 24932; KEGG R00782; MetaNetX MNXR96994

3. Cysteine synthase, EC 2.5.1.47, 2.5.1.65
   O-Acetyl-L-serine + Hydrogen sulfide → Acetate + L-Cysteine + H+  (cytosol)
   Genes: COMOFD_00592 or COMOFD_00760 or COMOFD_04139
   Rhea 14829, 14830; KEGG R00897; MetaNetX MNXR97007

4. Cysteine transaminase, EC 2.6.1.1, 2.6.1.3
   2-Oxoglutarate + L-Cysteine → L-Glutamate + Mercaptopyruvate  (cytosol)
   Genes: COMOFD_00886
   Rhea 17441, 17442; KEGG R00895, R00896; MetaNetX MNXR96990

5. D-cysteine desulfhydrase, EC 4.4.1.15
   D-Cysteine + H2O → Hydrogen sulfide + Ammonium + Pyruvate  (cytosol)
   Genes: COMOFD_03449 or COMOFD_05860
   Rhea 11268, 11269; KEGG R01874; MetaNetX MNXR96992

6. Sulfate adenyltransferase, EC 2.7.7.4
   ATP + GTP + H2O + Sulfate → Adenosine 5'-phosphosulfate + GDP + Phosphate + Diphosphate  (cytosol)
   Genes: COMOFD_02515
   MetaNetX MNXR104241

7. Adenylyl-sulfate kinase, EC 2.7.1.25
   Adenosine 5'-phosphosulfate + ATP → ADP + H+ + 3'-Phosphoadenylyl sulfate  (cytosol)
   Genes: COMOFD_02516 or COMOFD_05760 or (COMOFD_00192 and COMOFD_00193)
   Rhea 24152, 24153; KEGG R00509; MetaNetX MNXR95159

8. Phosphoadenylyl-sulfate reductase (thioredoxin), EC 1.8.4.8
   3'-Phosphoadenylyl sulfate + Reduced thioredoxin → 2 H+ + Adenosine 3',5'-bisphosphate + Sulfite + Oxidized thioredoxin  (cytosol)
   Genes: COMOFD_01570 or COMOFD_03766 or COMOFD_04146 or (COMOFD_01202 and COMOFD_04878) or (COMOFD_01202 and COMOFD_05309) or (COMOFD_01202 and COMOFD_06137)
   KEGG R02021; MetaNetX MNXR102376

9. 3',5'-bisphosphate nucleotidase, EC 3.1.3.7, 3.1.3.97
   H2O + Adenosine 3',5'-bisphosphate → AMP + Phosphate  (cytosol)
   Genes: COMOFD_03528 or COMOFD_05898
   Rhea 10040, 10041; KEGG R00188; MetaNetX MNXR96321

10. Sulfite reductase (NADPH2), EC 1.8.1.2
   5 H+ + 3 NADPH + Sulfite → 3 H2O + Hydrogen sulfide + 3 NADP+  (cytosol)
   Genes: COMOFD_02190 or COMOFD_06293 or (COMOFD_00117 and COMOFD_02845)
   Rhea 13801, 13802; KEGG R00858; MetaNetX MNXR104650

11. Phosphoadenylyl-sulfate reductase (glutaredoxin), EC 1.8.4.8
   Glutaredoxin (reduced) + 3'-Phosphoadenylyl sulfate → Glutaredoxin (oxidized) + 2 H+ + Adenosine 3',5'-bisphosphate + Sulfite  (cytosol)
   Genes: COMOFD_01202 or COMOFD_04435 or (COMOFD_01202 and COMOFD_06017)
   MetaNetX MNXR102377

12. Serine O-acetyltransferase, EC 2.3.1.30
   Acetyl-CoA + L-Serine ⇌ O-Acetyl-L-serine + CoA  (cytosol)
   Rhea 24560, 24561; KEGG R00586; MetaNetX MNXR104275

13. O-acetyl-L-serine sulfhydrylase, EC 2.5.1.47
   O-Acetyl-L-serine + Thiosulfate → Acetate + S-Sulfo-L-cysteine  (cytosol)
   Genes: COMOFD_04139
   Rhea 30891, 30892; KEGG R03132; MetaNetX MNXR95415

14. S-sulfo-L-cysteine sulfite lyase
   2 Reduced glutathione + S-Sulfo-L-cysteine → L-Cysteine + Oxidized glutathione + H+ + Sulfite  (cytosol)
   MetaNetX MNXR104299

Subsystem: Cysteine Metabolism